Path2Models BMID000000141218: Dioxin degradation
Organism: Burkholderia cenocepacia (strain AU 1054)
10 reactions and 32 genes.
The model assigns no subsystems; reactions are grouped by the KEGG pathway of their KEGG reaction, so a group may be only a fragment of its pathway. Arrows are two-way because the pipeline did not curate directions.

1. biphenyl,NADH2:oxygen oxidoreductase (2,3-hydroxylating) (MNXR6788_i), EC 1.14.12.18
   H(+) + NADH(2-) + biphenyl + dioxygen <-> (1S,2R)-3-phenylcyclohexa-3,5-diene-1,2-diol + NAD(+)  (intracellular)
   Genes: Bcen_2069 or Bcen_2070 or Bcen_3656 or Bcen_3668 or Bcen_4585 or Bcen_4586

2. biphenyl,NADH:oxygen oxidoreductase (2,3-hydroxylating) (MNXR15995_i), EC 1.14.12.18
   H(+) + biphenyl + dioxygen + NADPH <-> (1S,2R)-3-phenylcyclohexa-3,5-diene-1,2-diol + NADP(+)  (intracellular)
   Genes: Bcen_2069 or Bcen_2070 or Bcen_3656 or Bcen_3668 or Bcen_4585 or Bcen_4586

3. R05262 (MNXR15994_i), EC 1.14.12.18
   H(+) + dioxygen + NADPH + 4-chlorobiphenyl <-> NADP(+) + (1S,2R)-3-(4-chlorophenyl)cyclohexa-3,5-diene-1,2-diol  (intracellular)
   Genes: Bcen_2069 or Bcen_2070 or Bcen_3656 or Bcen_3668 or Bcen_4585 or Bcen_4586

4. biphenyl,NADH:oxygen oxidoreductase (2,3-hydroxylating) (MNXR15993_i), EC 1.14.12.18
   H(+) + NADH(2-) + dioxygen + 4-chlorobiphenyl <-> (1S,2R)-3-(4-chlorophenyl)cyclohexa-3,5-diene-1,2-diol + NAD(+)  (intracellular)
   Genes: Bcen_2069 or Bcen_2070 or Bcen_3656 or Bcen_3668 or Bcen_4585 or Bcen_4586

5. salicylate,NADH:oxygen oxidoreductase (1-hydroxylating, decarboxylating) (MNXR7212_i), EC 1.14.13.1
   2 H(+) + NADH(2-) + salicylate + dioxygen <-> CO(2) + catechol + H2O + NAD(+)  (intracellular)
   Genes: Bcen_4218 or MetaCyc_GHKX_4292_MONOMER or MetaCyc_GHKX_4398_MONOMER

6. 4-Oxalocrotonate carboxy-lyase (MNXR59375_i), EC 4.1.1.77
   H(+) + (3E)-2-oxohex-3-enedioate <-> CO(2) + 2-Hydroxy-2,4-pentadienoate  (intracellular)
   Genes: MetaCyc_GHKX_4205_MONOMER

7. R02601 (MNXR3976_i), EC 4.2.1.-, 4.2.1.80
   H2O + 2-Hydroxy-2,4-pentadienoate <-> 4-hydroxy-2-oxopentanoate  (intracellular)
   Genes: MetaCyc_GHKX_1476_MONOMER

8. 4-hydroxy-2-oxopentanoate pyruvate-lyase (acetaldehyde-forming) (MNXR2997_i), EC 4.1.3.39
   pyruvate + acetaldehyde <-> 4-hydroxy-2-oxopentanoate  (intracellular)
   Genes: MetaCyc_GHKX_4204_MONOMER

9. acetaldehyde:NAD+ oxidoreductase (CoA-acetylating) (MNXR353_i), EC 1.2.1.10
   H(+) + NADH(2-) + acetyl-CoA(4-) <-> CoA + acetaldehyde + NAD(+)  (intracellular)
   Genes: MetaCyc_GHKX_5755_MONOMER or MetaCyc_GHKX_5808_MONOMER or MetaCyc_GHKX_6419_MONOMER or MetaCyc_GHKX_6534_MONOMER or MetaCyc_GHKX_6577_MONOMER or MetaCyc_GHKX_6583_MONOMER or MetaCyc_GHKX_3114_MONOMER or MetaCyc_GHKX_3141_MONOMER or MetaCyc_GHKX_3171_MONOMER or MetaCyc_GHKX_4303_MONOMER or MetaCyc_GHKX_4655_MONOMER or MetaCyc_GHKX_5301_MONOMER or MetaCyc_GHKX_2016_MONOMER or MetaCyc_GHKX_2505_MONOMER or MetaCyc_GHKX_2577_MONOMER

10. R03966 (MNXR59574_i), EC 5.3.2.-, 5.3.2.6
   (3E)-2-oxohex-3-enedioate <-> (3E)-2-oxohex-3-enedioate  (intracellular)
   Genes: Bcen_3686 or Bcen_4901 or MetaCyc_GHKX_3761_MONOMER or MetaCyc_GHKX_4584_MONOMER or MetaCyc_GHKX_4978_MONOMER

Genes: Bcen_3686, Bcen_4901, MetaCyc_GHKX_3761_MONOMER, MetaCyc_GHKX_4584_MONOMER, MetaCyc_GHKX_4978_MONOMER, Bcen_2069, Bcen_2070, Bcen_3656, Bcen_3668, Bcen_4585, Bcen_4586, Bcen_4218, MetaCyc_GHKX_4292_MONOMER, MetaCyc_GHKX_4398_MONOMER, MetaCyc_GHKX_5755_MONOMER, MetaCyc_GHKX_5808_MONOMER, MetaCyc_GHKX_6419_MONOMER, MetaCyc_GHKX_6534_MONOMER, MetaCyc_GHKX_6577_MONOMER, MetaCyc_GHKX_6583_MONOMER, MetaCyc_GHKX_3114_MONOMER, MetaCyc_GHKX_3141_MONOMER, MetaCyc_GHKX_3171_MONOMER, MetaCyc_GHKX_4303_MONOMER, MetaCyc_GHKX_4655_MONOMER, MetaCyc_GHKX_5301_MONOMER, MetaCyc_GHKX_2016_MONOMER, MetaCyc_GHKX_2505_MONOMER, MetaCyc_GHKX_2577_MONOMER, MetaCyc_GHKX_4204_MONOMER, MetaCyc_GHKX_4205_MONOMER, MetaCyc_GHKX_1476_MONOMER